A KEGG organism pathway
Organism: Aeromonas hydrophila AL06-06 (Prokaryotes > Bacteria > other Gammaproteobacteria > Aeromonas)
The steps and any description are KEGG's general ones. This genome's genes are matched to them by orthology.
Only part of this genome's gene assignments is listed here.

Reaction sequence 1 (genes listed for only part of it):
1) Palmitoyl-CoA => trans-Hexadec-2-enoyl-CoA. Reaction R01279.
2) trans-Hexadec-2-enoyl-CoA <=> (S)-3-Hydroxyhexadecanoyl-CoA. (S)-3-Hydroxyhexadecanoyl-CoA <=> trans-Hexadec-2-enoyl-CoA + H2O (R04738, EC 4.2.1.17). Catalysed by 3-hydroxyacyl-CoA dehydrogenase / enoyl-CoA hydratase / 3-hydroxybutyryl-CoA epimerase: fadJ (RY45_12060); 3-hydroxyacyl-CoA dehydrogenase / enoyl-CoA hydratase / 3-hydroxybutyryl-CoA epimerase / enoyl-CoA isomerase: fadB (RY45_00990).
3) (S)-3-Hydroxyhexadecanoyl-CoA <=> 3-Oxopalmitoyl-CoA. (S)-3-Hydroxyhexadecanoyl-CoA + NAD+ <=> 3-Oxopalmitoyl-CoA + NADH + H+ (R04737, EC 1.1.1.35). Catalysed by 3-hydroxyacyl-CoA dehydrogenase / enoyl-CoA hydratase / 3-hydroxybutyryl-CoA epimerase: fadJ; 3-hydroxyacyl-CoA dehydrogenase / enoyl-CoA hydratase / 3-hydroxybutyryl-CoA epimerase / enoyl-CoA isomerase: fadB.
4) 3-Oxopalmitoyl-CoA <=> Tetradecanoyl-CoA + Acetyl-CoA. Tetradecanoyl-CoA + Acetyl-CoA <=> CoA + 3-Oxopalmitoyl-CoA (R03991, EC 2.3.1.16). Catalysed by acetyl-CoA acyltransferase: fadA (RY45_00985), RY45_12065.
5) Tetradecanoyl-CoA => trans-Tetradec-2-enoyl-CoA. Reaction R03990.
6) trans-Tetradec-2-enoyl-CoA <=> (S)-3-Hydroxytetradecanoyl-CoA. (S)-3-Hydroxytetradecanoyl-CoA <=> trans-Tetradec-2-enoyl-CoA + H2O (R04740, EC 4.2.1.17). Catalysed by 3-hydroxyacyl-CoA dehydrogenase / enoyl-CoA hydratase / 3-hydroxybutyryl-CoA epimerase: fadJ; 3-hydroxyacyl-CoA dehydrogenase / enoyl-CoA hydratase / 3-hydroxybutyryl-CoA epimerase / enoyl-CoA isomerase: fadB.
7) (S)-3-Hydroxytetradecanoyl-CoA <=> 3-Oxotetradecanoyl-CoA. (S)-3-Hydroxytetradecanoyl-CoA + NAD+ <=> 3-Oxotetradecanoyl-CoA + NADH (R04739, EC 1.1.1.35). Catalysed by 3-hydroxyacyl-CoA dehydrogenase / enoyl-CoA hydratase / 3-hydroxybutyryl-CoA epimerase: fadJ; 3-hydroxyacyl-CoA dehydrogenase / enoyl-CoA hydratase / 3-hydroxybutyryl-CoA epimerase / enoyl-CoA isomerase: fadB.
8) 3-Oxotetradecanoyl-CoA <=> Lauroyl-CoA + Acetyl-CoA. Lauroyl-CoA + Acetyl-CoA <=> CoA + 3-Oxotetradecanoyl-CoA (R03858, EC 2.3.1.16). Catalysed by acetyl-CoA acyltransferase: fadA, RY45_12065.
9) Lauroyl-CoA => 2-trans-Dodecenoyl-CoA. Reaction R03857.
10) 2-trans-Dodecenoyl-CoA <=> (S)-3-Hydroxydodecanoyl-CoA. (S)-3-Hydroxydodecanoyl-CoA <=> 2-trans-Dodecenoyl-CoA + H2O (R04170, EC 4.2.1.17). Catalysed by 3-hydroxyacyl-CoA dehydrogenase / enoyl-CoA hydratase / 3-hydroxybutyryl-CoA epimerase: fadJ; 3-hydroxyacyl-CoA dehydrogenase / enoyl-CoA hydratase / 3-hydroxybutyryl-CoA epimerase / enoyl-CoA isomerase: fadB.
11) (S)-3-Hydroxydodecanoyl-CoA <=> 3-Oxododecanoyl-CoA. (S)-3-Hydroxydodecanoyl-CoA + NAD+ <=> 3-Oxododecanoyl-CoA + NADH + H+ (R04741, EC 1.1.1.35). Catalysed by 3-hydroxyacyl-CoA dehydrogenase / enoyl-CoA hydratase / 3-hydroxybutyryl-CoA epimerase: fadJ; 3-hydroxyacyl-CoA dehydrogenase / enoyl-CoA hydratase / 3-hydroxybutyryl-CoA epimerase / enoyl-CoA isomerase: fadB.
12) 3-Oxododecanoyl-CoA <=> Decanoyl-CoA + Acetyl-CoA. Decanoyl-CoA + Acetyl-CoA <=> CoA + 3-Oxododecanoyl-CoA (R04742, EC 2.3.1.16). Catalysed by acetyl-CoA acyltransferase: fadA, RY45_12065.
13) Decanoyl-CoA => trans-Dec-2-enoyl-CoA. Reaction R04754.
14) trans-Dec-2-enoyl-CoA <=> (S)-Hydroxydecanoyl-CoA. (S)-Hydroxydecanoyl-CoA <=> trans-Dec-2-enoyl-CoA + H2O (R04744, EC 4.2.1.17). Catalysed by 3-hydroxyacyl-CoA dehydrogenase / enoyl-CoA hydratase / 3-hydroxybutyryl-CoA epimerase: fadJ; 3-hydroxyacyl-CoA dehydrogenase / enoyl-CoA hydratase / 3-hydroxybutyryl-CoA epimerase / enoyl-CoA isomerase: fadB.
15) (S)-Hydroxydecanoyl-CoA <=> 3-Oxodecanoyl-CoA. Reaction R04743.
16) 3-Oxodecanoyl-CoA <=> Octanoyl-CoA + Acetyl-CoA. Octanoyl-CoA + Acetyl-CoA <=> CoA + 3-Oxodecanoyl-CoA (R03778, EC 2.3.1.16). Catalysed by acetyl-CoA acyltransferase: fadA, RY45_12065.
17) Octanoyl-CoA => trans-Oct-2-enoyl-CoA. Reaction R03777.
18) trans-Oct-2-enoyl-CoA <=> (S)-3-Hydroxyoctanoyl-CoA. (S)-3-Hydroxyoctanoyl-CoA <=> trans-Oct-2-enoyl-CoA + H2O (R04746, EC 4.2.1.17). Catalysed by 3-hydroxyacyl-CoA dehydrogenase / enoyl-CoA hydratase / 3-hydroxybutyryl-CoA epimerase: fadJ; 3-hydroxyacyl-CoA dehydrogenase / enoyl-CoA hydratase / 3-hydroxybutyryl-CoA epimerase / enoyl-CoA isomerase: fadB.
19) (S)-3-Hydroxyoctanoyl-CoA <=> 3-Oxooctanoyl-CoA. (S)-3-Hydroxyoctanoyl-CoA + NAD+ <=> 3-Oxooctanoyl-CoA + NADH + H+ (R04745, EC 1.1.1.35). Catalysed by 3-hydroxyacyl-CoA dehydrogenase / enoyl-CoA hydratase / 3-hydroxybutyryl-CoA epimerase: fadJ; 3-hydroxyacyl-CoA dehydrogenase / enoyl-CoA hydratase / 3-hydroxybutyryl-CoA epimerase / enoyl-CoA isomerase: fadB.
20) 3-Oxooctanoyl-CoA <=> Hexanoyl-CoA + Acetyl-CoA. Hexanoyl-CoA + Acetyl-CoA <=> CoA + 3-Oxooctanoyl-CoA (R04747, EC 2.3.1.16). Catalysed by acetyl-CoA acyltransferase: fadA, RY45_12065.
21) Hexanoyl-CoA => trans-Hex-2-enoyl-CoA. Reaction R04751.
22) trans-Hex-2-enoyl-CoA <=> (S)-Hydroxyhexanoyl-CoA. (S)-Hydroxyhexanoyl-CoA <=> trans-Hex-2-enoyl-CoA + H2O (R04749, EC 4.2.1.17). Catalysed by 3-hydroxyacyl-CoA dehydrogenase / enoyl-CoA hydratase / 3-hydroxybutyryl-CoA epimerase: fadJ; 3-hydroxyacyl-CoA dehydrogenase / enoyl-CoA hydratase / 3-hydroxybutyryl-CoA epimerase / enoyl-CoA isomerase: fadB.
23) (S)-Hydroxyhexanoyl-CoA <=> 3-Oxohexanoyl-CoA. (S)-Hydroxyhexanoyl-CoA + NAD+ <=> 3-Oxohexanoyl-CoA + NADH + H+ (R04748, EC 1.1.1.35). Catalysed by 3-hydroxyacyl-CoA dehydrogenase / enoyl-CoA hydratase / 3-hydroxybutyryl-CoA epimerase: fadJ; 3-hydroxyacyl-CoA dehydrogenase / enoyl-CoA hydratase / 3-hydroxybutyryl-CoA epimerase / enoyl-CoA isomerase: fadB.
24) 3-Oxohexanoyl-CoA <=> Butanoyl-CoA + Acetyl-CoA. Acetyl-CoA + Butanoyl-CoA <=> CoA + 3-Oxohexanoyl-CoA (R01177, EC 2.3.1.16, 2.3.1.9). Catalysed by acetyl-CoA C-acetyltransferase: RY45_12125; acetyl-CoA acyltransferase: fadA, RY45_12065.
25) Butanoyl-CoA => Crotonoyl-CoA. Reaction R01175.
26) Crotonoyl-CoA <=> (S)-3-Hydroxybutanoyl-CoA. (S)-3-Hydroxybutanoyl-CoA <=> Crotonoyl-CoA + H2O (R03026, EC 4.2.1.17). Catalysed by 3-hydroxyacyl-CoA dehydrogenase / enoyl-CoA hydratase / 3-hydroxybutyryl-CoA epimerase: fadJ; 3-hydroxyacyl-CoA dehydrogenase / enoyl-CoA hydratase / 3-hydroxybutyryl-CoA epimerase / enoyl-CoA isomerase: fadB.
27) (S)-3-Hydroxybutanoyl-CoA <=> Acetoacetyl-CoA. (S)-3-Hydroxybutanoyl-CoA + NAD+ <=> Acetoacetyl-CoA + NADH + H+ (R01975, EC 1.1.1.35). Catalysed by 3-hydroxyacyl-CoA dehydrogenase / enoyl-CoA hydratase / 3-hydroxybutyryl-CoA epimerase: fadJ; 3-hydroxyacyl-CoA dehydrogenase / enoyl-CoA hydratase / 3-hydroxybutyryl-CoA epimerase / enoyl-CoA isomerase: fadB.
28) Acetoacetyl-CoA <=> Acetyl-CoA. 2 Acetyl-CoA <=> CoA + Acetoacetyl-CoA (R00238, EC 2.3.1.16, 2.3.1.9). Catalysed by acetyl-CoA C-acetyltransferase: RY45_12125; acetyl-CoA acyltransferase: fadA, RY45_12065.

Further reactions:
Hexadecanoic acid <=> Palmitoyl-CoA. ATP + Hexadecanoic acid + CoA <=> AMP + Palmitoyl-CoA + Diphosphate (R01280, EC 6.2.1.3). Catalysed by long-chain-fatty-acid---CoA ligase: RY45_04070, RY45_10165, RY45_11825.
(S)-3-Hydroxybutanoyl-CoA <=> (R)-3-Hydroxybutanoyl-CoA (R03276, EC 5.1.2.3). Catalysed by 3-hydroxyacyl-CoA dehydrogenase / enoyl-CoA hydratase / 3-hydroxybutyryl-CoA epimerase: fadJ; 3-hydroxyacyl-CoA dehydrogenase / enoyl-CoA hydratase / 3-hydroxybutyryl-CoA epimerase / enoyl-CoA isomerase: fadB.
Glutaryl-CoA => Crotonoyl-CoA. Glutaryl-CoA + FAD <=> FADH2 + Crotonoyl-CoA + CO2 (R02487, EC 1.3.8.6). Catalysed by glutaryl-CoA dehydrogenase: RY45_06665.
cis,cis-3,6-Dodecadienoyl-CoA <=> trans,cis-Lauro-2,6-dienoyl-CoA (R04756, EC 5.3.3.8). Catalysed by 3-hydroxyacyl-CoA dehydrogenase / enoyl-CoA hydratase / 3-hydroxybutyryl-CoA epimerase / enoyl-CoA isomerase: fadB.
Primary alcohol <=> Aldehyde. Primary alcohol + NAD+ <=> Aldehyde + NADH + H+ (R00623, EC 1.1.1.1). Catalysed by S-(hydroxymethyl)glutathione dehydrogenase / alcohol dehydrogenase: RY45_01355; acetaldehyde dehydrogenase / alcohol dehydrogenase: RY45_13575; alcohol dehydrogenase: RY45_07985.

This pathway is Fatty acid degradation - Aeromonas hydrophila AL06-06.
KEGG pathway ahh00071
Class: Metabolism > Lipid metabolism

Modules complete in this genome:
beta-Oxidation, acyl-CoA synthesis (M00086)
beta-Oxidation (M00087)
